Xylene degradation in Limosilactobacillus reuteri
Subsystem of Lactobacillus reuteri strain KLR2002 (Tjmoutinho/Lactobacillus), a genome-scale metabolic model of Limosilactobacillus reuteri. It holds 3 reactions and 2 genes.
The model file names no subsystems; reactions are grouped by the subsystem or pathway that their identifiers have in BiGG, VMH, KEGG or MetaCyc, so a group may be only a fragment of its pathway.

- H2O + 2-Hydroxy-6-oxo-7-methylocta-2,4-dienoate <=> H+ + Oxopent-4-enoate + Isobutyrate in the cytosol. 2-Hydroxy-6-oxo-7-methylocta-2,4-dienoate acylhydrolase (EC 3.7.1.-), encoded by 1598_._296_._peg_._718.
- Acetate + H+ + Oxopent-4-enoate <=> H2O + 2-Hydroxy-6-oxo-hept-2,4-dienoate in the cytosol. 2-hydroxymuconic semi-aldehyde (m-xylene) (EC 3.7.1.-), encoded by 1598_._296_._peg_._718.
- NAD + CoA + Propanal <=> NADH + H+ + Propionyl-CoA in the cytosol. propanal:NAD+ oxidoreductase (CoA-acylating) (EC 1.2.1.-, 1.2.1.87), encoded by 1598_._296_._peg_._446.

Genes: 1598_._296_._peg_._718, 1598_._296_._peg_._446